One subsystem of Achromobacter xylosoxidans GCA_001299155.1 (cristalzucsd/Achromobacter_xylosoxidans), a genome-scale metabolic model of Achromobacter xylosoxidans: 13 reactions and 32 genes.
The model file names no subsystems; reactions are grouped by the subsystem or pathway that their identifiers have in BiGG, VMH, KEGG or MetaCyc, so a group may be only a fragment of its pathway.

- ATP + H2O + Sulfate + GTP → Phosphate + GDP + Diphosphate + Adenosine 5'-phosphosulfate in the cytoplasm. Sulfate adenyltransferase (EC 2.7.7.4), encoded by G_CUI58053__46__1 and G_CUI58035__46__1.
- ATP + Adenosine 5'-phosphosulfate → H+ + ADP + 3'-Phosphoadenylyl sulfate in the cytoplasm. Adenylyl-sulfate kinase (EC 2.7.1.25), no gene assigned.
- 3'-Phosphoadenylyl sulfate + Reduced thioredoxin → 2 H+ + Sulfite + Oxidized thioredoxin + Adenosine 3',5'-bisphosphate in the cytoplasm. Phosphoadenylyl-sulfate reductase (thioredoxin) (EC 1.8.4.8), encoded by (G_CUI58069__46__1 and G_CUJ58062__46__1) or G_CUI88090__46__1.
- Adenosine 3',5'-bisphosphate + H2O → Phosphate + AMP in the cytoplasm. 3',5'-bisphosphate nucleotidase (EC 3.1.3.7, 3.1.3.97), no gene assigned.
- 5 H+ + Sulfite + 3 NADPH → Hydrogen sulfide + 3 NADP+ + 3 H2O in the cytoplasm. Sulfite reductase (NADPH2) (EC 1.8.1.2), encoded by G_CUI97364__46__1.
- Hydrogen sulfide + O-Acetyl-L-serine → Acetate + H+ + L-Cysteine in the cytoplasm. Cysteine synthase (EC 2.5.1.47, 2.5.1.65), encoded by G_CUI58319__46__1.
- L-Cysteine + H2O → Ammonium + Hydrogen sulfide + Pyruvate in the cytoplasm. Cysteine Desulfhydrase (EC 4.4.1.28, 4.4.1.8, 4.4.1.1), encoded by G_CUI28421__46__1 or G_CUI75838__46__1 or G_CUI77906__46__1 or G_CUI25934__46__1.
- 2-Oxoglutarate + L-Cysteine → L-Glutamate + Mercaptopyruvate in the cytoplasm. Cysteine transaminase (EC 2.6.1.3, 2.6.1.1), encoded by G_CUJ67749__46__1 or G_CUI65497__46__1 or G_CUJ44305__46__1 or G_CUI73831__46__1 or G_CUI75747__46__1 or G_CUI75747__46__1 or G_CUI72936__46__1 or G_CUJ06898__46__1 or G_CUJ61616__46__1 or G_CUJ32713__46__1 or G_CUJ55159__46__1 or G_CUJ55159__46__1 or G_CUI99114__46__1 or G_CUI26029__46__1.
- Hydrogen cyanide + Mercaptopyruvate → Thiocyanate + H+ + Pyruvate in the cytoplasm. 3-mercaptopyruvate sulfurtransferase (EC 2.8.1.2), encoded by G_CUI56977__46__1.
- Glutaredoxin (reduced) + 3'-Phosphoadenylyl sulfate → 2 H+ + Sulfite + Adenosine 3',5'-bisphosphate + Glutaredoxin (oxidized) in the cytoplasm. Phosphoadenylyl-sulfate reductase (glutaredoxin) (EC 1.8.4.8), encoded by (G_CUI58069__46__1 and G_CUI98556__46__1) or (G_CUI97587__46__1 and G_CUI58069__46__1).
- L-Serine + Acetyl-CoA ⇌ O-Acetyl-L-serine + CoA in the cytoplasm. Serine O-acetyltransferase (EC 2.3.1.30), encoded by G_CUJ30255__46__1.
- Cys Gly + H2O → L-Cysteine + Glycine in the cytoplasm. Alanyl aminopeptidase (cys-gly) (EC 3.4.11.2, 3.4.13.18, 3.4.11.23, 3.4.11.1, 3.4.13.-), encoded by G_CUI60587__46__1 or G_CUI55438__46__1 or G_CUI92702__46__1 or G_CUJ64597__46__1.
- D-Cysteine + H2O → Ammonium + Hydrogen sulfide + Pyruvate in the cytoplasm. D-cysteine desulfhydrase (EC 4.4.1.15), encoded by G_CUI59513__46__1.

Genes: G_CUI28421__46__1, G_CUI75838__46__1, G_CUI77906__46__1, G_CUI25934__46__1, G_CUI58053__46__1, G_CUI58035__46__1, G_CUJ30255__46__1, G_CUI58069__46__1, G_CUJ58062__46__1, G_CUI88090__46__1, G_CUI97364__46__1, G_CUI56977__46__1, G_CUI60587__46__1, G_CUI55438__46__1, G_CUI92702__46__1, G_CUJ64597__46__1, G_CUI98556__46__1, G_CUI97587__46__1, G_CUI59513__46__1, G_CUJ67749__46__1, G_CUI65497__46__1, G_CUJ44305__46__1, G_CUI73831__46__1, G_CUI75747__46__1, G_CUI72936__46__1, G_CUJ06898__46__1, G_CUJ61616__46__1, G_CUJ32713__46__1, G_CUJ55159__46__1, G_CUI99114__46__1, G_CUI26029__46__1, G_CUI58319__46__1

Subsystem: Cysteine Metabolism